Purine and Pyrimidine Biosynthesis in Lachnoanaerobaculum saburreum DSM 3986
Subsystem of EMBL GEMs Lachnoanaerobaculum saburreum DSM 3986, a genome-scale metabolic model of Lachnoanaerobaculum saburreum DSM 3986. It holds 19 reactions and 17 genes.
The model file names no subsystems; reactions are grouped by the subsystem or pathway that their identifiers have in BiGG, VMH, KEGG or MetaCyc, so a group may be only a fragment of its pathway.

1. Adenylosuccinate synthase (ADSS), EC 6.3.4.4
   L-Aspartate + GTP + IMP -> N6-(1,2-Dicarboxyethyl)-AMP + GDP + 2 H+ + Phosphate  (cytosol)
   Genes: WP_008750942.1

2. Adenylsuccinate lyase (ADSL1r), EC 4.3.2.2
   N6-(1,2-Dicarboxyethyl)-AMP <-> AMP + Fumarate  (cytosol)
   Genes: WP_008750941.1

3. Adenylosuccinate lyase (ADSL2r), EC 4.3.2.2
   (S)-2-[5-Amino-1-(5-phospho-D-ribosyl)imidazole-4-carboxamido]succinate <-> 5-Amino-1-(5-Phospho-D-ribosyl)imidazole-4-carboxamide + Fumarate  (cytosol)
   Genes: WP_008750941.1

4. Phosphoribosylaminoimidazolecarboxamide formyltransferase (AICART), EC 2.1.2.3
   10-Formyltetrahydrofolate + 5-Amino-1-(5-Phospho-D-ribosyl)imidazole-4-carboxamide <-> 5-Formamido-1-(5-phospho-D-ribosyl)imidazole-4-carboxamide + 5,6,7,8-Tetrahydrofolate  (cytosol)
   Genes: WP_008751509.1

5. IMP cyclohydrolase (IMPC), EC 3.5.4.10
   H2O + IMP <-> 5-Formamido-1-(5-phospho-D-ribosyl)imidazole-4-carboxamide  (cytosol)
   Genes: WP_008751509.1

6. Phosphoribosylglycinamide formyltransferase (GARFT), EC 2.1.2.2
   10-Formyltetrahydrofolate + N1-(5-Phospho-D-ribosyl)glycinamide <-> N2-Formyl-N1-(5-phospho-D-ribosyl)glycinamide + H+ + 5,6,7,8-Tetrahydrofolate  (cytosol)
   Genes: WP_008752176.1

7. Phosphoribosylformylglycinamidine synthase (PRFGS), EC 6.3.5.3
   ATP + N2-Formyl-N1-(5-phospho-D-ribosyl)glycinamide + L-Glutamine + H2O -> ADP + 2-(Formamido)-N1-(5-phospho-D-ribosyl)acetamidine + L-Glutamate + H+ + Phosphate  (cytosol)
   Genes: WP_008751819.1

8. Phosphoribosylaminoimidazole synthase (PRAIS), EC 6.3.3.1
   ATP + 2-(Formamido)-N1-(5-phospho-D-ribosyl)acetamidine -> ADP + 5-amino-1-(5-phospho-D-ribosyl)imidazole + 2 H+ + Phosphate  (cytosol)
   Genes: WP_008752177.1

9. Aspartate carbamoyltransferase (ASPCT), EC 2.1.3.2
   L-Aspartate + Carbamoyl phosphate -> N-Carbamoyl-L-aspartate + H+ + Phosphate  (cytosol)
   Genes: WP_008751292.1 and WP_008751293.1

10. Dihydroorotase (DHORTS), EC 3.5.2.3
   (S)-Dihydroorotate + H2O <-> N-Carbamoyl-L-aspartate + H+  (cytosol)
   Genes: WP_008751500.1

11. Dihydoorotic acid dehydrogenase  irreversible (DHORDi), EC 1.3.99.11
   (S)-Dihydroorotate + O2 -> Hydrogen peroxide + Orotate  (cytosol)

12. Orotate phosphoribosyltransferase (ORPT), EC 2.4.2.10
   Orotidine 5'-phosphate + Diphosphate <-> Orotate + 5-Phospho-alpha-D-ribose 1-diphosphate  (cytosol)

13. Glutamine phosphoribosyldiphosphate amidotransferase (GLUPRT), EC 2.4.2.14
   L-Glutamine + H2O + 5-Phospho-alpha-D-ribose 1-diphosphate -> L-Glutamate + Diphosphate + 5-Phospho-beta-D-ribosylamine  (cytosol)
   Genes: WP_008751406.1 or WP_008751714.1

14. Phosphoribosylglycinamide synthase (PRAGSr), EC 6.3.4.13
   ATP + Glycine + 5-Phospho-beta-D-ribosylamine <-> ADP + N1-(5-Phospho-D-ribosyl)glycinamide + H+ + Phosphate  (cytosol)
   Genes: WP_008752175.1

15. IMP dehydrogenase (IMPD), EC 1.1.1.205
   H2O + IMP + Nicotinamide adenine dinucleotide -> H+ + Nicotinamide adenine dinucleotide - reduced + Xanthosine 5'-phosphate  (cytosol)
   Genes: WP_008752174.1

16. GMP synthase (GMPS2), EC 6.3.5.2
   ATP + L-Glutamine + H2O + Xanthosine 5'-phosphate -> AMP + L-Glutamate + GMP + 2 H+ + Diphosphate  (cytosol)
   Genes: WP_008750877.1

17. Guanylate kinase  GMPdATP (GK2), EC 2.7.4.8
   DATP + GMP <-> DADP + GDP  (cytosol)
   Genes: WP_008751276.1

18. Orotidine-5'-phosphate decarboxylase (OMPDC), EC 4.1.1.23
   H+ + Orotidine 5'-phosphate -> CO2 + UMP  (cytosol)
   Genes: WP_008752186.1

19. Phosphoribosylaminoimidazolesuccinocarboxamide synthase (PRASCSi), EC 6.3.2.6
   5-amino-1-(5-phospho-D-ribosyl)imidazole-4-carboxylate + L-Aspartate + ATP -> (S)-2-[5-Amino-1-(5-phospho-D-ribosyl)imidazole-4-carboxamido]succinate + ADP + H+ + Phosphate  (cytosol)
   Genes: WP_008750940.1

Genes: WP_008750941.1, WP_008750942.1, WP_008751509.1, WP_008751292.1, WP_008751293.1, WP_008751500.1, WP_008752176.1, WP_008751276.1, WP_008751406.1, WP_008751714.1, WP_008750877.1, WP_008752174.1, WP_008752186.1, WP_008752175.1, WP_008752177.1, WP_008750940.1, WP_008751819.1